# D-Amino acid metabolism - Mycobacterium tuberculosis CCDC5079
KEGG pathway mtur00470
Organism: Mycobacterium tuberculosis CCDC5079 (Prokaryotes > Bacteria > Actinomycetota > Mycobacterium)
Derived from the reference map by orthology, which does not show that the pathway is active here.
Class: Metabolism > Metabolism of other amino acids

## Reactions
- cis-4-Hydroxy-D-proline => 1-Pyrroline-4-hydroxy-2-carboxylate. cis-4-Hydroxy-D-proline + Oxygen <=> 1-Pyrroline-4-hydroxy-2-carboxylate + Hydrogen peroxide (R04221, EC 1.4.3.3). Catalysed by D-amino-acid oxidase: aao (CFBS_1999).
- D-Ornithine => 5-Amino-2-oxopentanoic acid. D-Ornithine + H2O + Oxygen <=> 5-Amino-2-oxopentanoic acid + Ammonia + Hydrogen peroxide (R02457, EC 1.4.3.3). Catalysed by D-amino-acid oxidase: aao.
- D-Arginine => 5-Guanidino-2-oxopentanoate. D-Arginine + H2O + Oxygen <=> 5-Guanidino-2-oxopentanoate + Ammonia + Hydrogen peroxide (R02923, EC 1.4.3.3). Catalysed by D-amino-acid oxidase: aao.
- L-Alanine <=> D-Alanine (R00401, EC 5.1.1.1). Catalysed by alanine racemase: alr (CFBS_3627).
- D-Alanine => D-Alanyl-D-alanine. ATP + 2 D-Alanine <=> ADP + Orthophosphate + D-Alanyl-D-alanine (R01150, EC 6.3.2.4). Catalysed by D-alanine-D-alanine ligase: ddl (CFBS_3144).
- D-Glutamine => D-Glutamate. D-Glutamine + H2O <=> D-Glutamate + Ammonia (R01579, EC 3.5.1.2). Catalysed by phosphoribosylformylglycinamidine synthase subunit PurQ / glutaminase: purG (CFBS_0829).
- D-Glutamate => UDP-N-acetylmuramoyl-L-alanyl-D-glutamate. ATP + UDP-N-acetylmuramoyl-L-alanine + D-Glutamate <=> ADP + Orthophosphate + UDP-N-acetylmuramoyl-L-alanyl-D-glutamate (R02783, EC 6.3.2.9). Catalysed by UDP-N-acetylmuramoylalanine--D-glutamate ligase: murD (CFBS_2284).
- L-Glutamate <=> D-Glutamate (R00260, EC 5.1.1.3). Catalysed by glutamate racemase: murI (CFBS_1423).
- D-Proline => 1-Pyrroline-2-carboxylate. D-Proline + Oxygen <=> 1-Pyrroline-2-carboxylate + Hydrogen peroxide (R02894, EC 1.4.3.3). Catalysed by D-amino-acid oxidase: aao.
- LL-2,6-Diaminoheptanedioate <=> meso-2,6-Diaminoheptanedioate (R02735, EC 5.1.1.7). Catalysed by diaminopimelate epimerase: dapF (CFBS_2878).
- meso-2,6-Diaminoheptanedioate => L-Lysine. meso-2,6-Diaminoheptanedioate <=> L-Lysine + CO2 (R00451, EC 4.1.1.20). Catalysed by diaminopimelate decarboxylase: lysA (CFBS_1375).
